Glycerolipid metabolism in Veillonella parvula
Subsystem of 29466.62 (emmamglass/PATHGENN), a genome-scale metabolic model of Veillonella parvula. It holds 7 reactions and 7 genes.
The model file names no subsystems; reactions are grouped by the subsystem or pathway that their identifiers have in BiGG, VMH, KEGG or MetaCyc, so a group may be only a fragment of its pathway.
The model names genes by KEGG entries, such as vpr:Vpar_1382. These are probably homologs, not this organism's own genes.

- D-Glyceraldehyde + H2O + NAD => Glycerate + NADH + 2 H+ in the cytosol. D-Glyceraldehyde:Nad+ Oxidoreductase (EC 1.2.1.3), encoded by vpr:Vpar_1382.
- Glycerol + NAD <=> Glycerone + NADH + H+ in the cytosol. Glycerol:Nad+ 2-Oxidoreductase (EC 1.1.1.6), encoded by cno:NT01CX_1239.
- ATP + Glycerol <=> ADP + H+ + Glycerol-3-phosphate in the cytosol. ATP:glycerol 3-phosphotransferase (EC 2.7.1.30), no gene assigned.
- UDP-glucose + Glcbeta1->3acyl2Gro <=> Diglucosyl-diacylglycerol + UDP in the cytosol. Diglucosyl diacylglycerol synthase (EC 2.4.1.-, 2.4.1.315), encoded by vpr:Vpar_1358.
- Phosphatidylglycerol + Diglucosyl-diacylglycerol <=> Glycerophosphoglycoglycerolipid + 1,2-Diacyl-sn-glycerol in the cytosol. Phosphatidylglycerol:Membrane-Derived-Oligosaccharide-D-Glucose Glycerophosphotransferase (EC 2.7.8.20), encoded by sri:SELR_26530.
- 1,2-Diacyl-sn-glycerol + UDP-glucose <=> Glcbeta1->3acyl2Gro + UDP in the cytosol. UDPglucose:1,2-diacylglycerol 3-D-glucosyltransferase (EC 2.4.1.157, 2.4.1.336), encoded by vpr:Vpar_1358 or bact:AB656_04325.
- ATP + 1,2-Diacyl-sn-glycerol <=> 1,2-diacyl-sn-glycerol 3-phosphate + ADP + H+ in the cytosol. ATP:1,2-diacylglycerol 3-phosphotransferase (EC 2.7.1.107), encoded by apr:Apre_0330 or vdn:NCTC11831_01838.